A KEGG organism pathway
Organism: Trichoplusia ni (cabbage looper) (Eukaryotes > Animals > Insects > Lepidoptera) (part 2 of 10)
Projected from a reference pathway through KEGG orthologs, so not all of it need apply to this organism.

Reaction sequence 5:
8) 1-(5-Phospho-D-ribosyl)-5-amino-4-imidazolecarboxylate <=> 1-(5'-Phosphoribosyl)-5-amino-4-(N-succinocarboxamide)-imidazole. ATP + 1-(5-Phospho-D-ribosyl)-5-amino-4-imidazolecarboxylate + L-Aspartate <=> ADP + Orthophosphate + 1-(5'-Phosphoribosyl)-5-amino-4-(N-succinocarboxamide)-imidazole (R04591, EC 6.3.2.6). Catalysed by phosphoribosylaminoimidazole carboxylase / phosphoribosylaminoimidazole-succinocarboxamide synthase: Paics.
9) 1-(5'-Phosphoribosyl)-5-amino-4-(N-succinocarboxamide)-imidazole <=> 1-(5'-Phosphoribosyl)-5-amino-4-imidazolecarboxamide. 1-(5'-Phosphoribosyl)-5-amino-4-(N-succinocarboxamide)-imidazole <=> Fumarate + 1-(5'-Phosphoribosyl)-5-amino-4-imidazolecarboxamide (R04559, EC 4.3.2.2). Catalysed by adenylosuccinate lyase: 113494722, Adsl (113494797).
10) 1-(5'-Phosphoribosyl)-5-amino-4-imidazolecarboxamide <=> 1-(5'-Phosphoribosyl)-5-formamido-4-imidazolecarboxamide. 10-Formyltetrahydrofolate + 1-(5'-Phosphoribosyl)-5-amino-4-imidazolecarboxamide <=> Tetrahydrofolate + 1-(5'-Phosphoribosyl)-5-formamido-4-imidazolecarboxamide (R04560, EC 2.1.2.3). Catalysed by phosphoribosylaminoimidazolecarboxamide formyltransferase / IMP cyclohydrolase: 113500437, 113500912.
11) 1-(5'-Phosphoribosyl)-5-formamido-4-imidazolecarboxamide <=> IMP. IMP + H2O <=> 1-(5'-Phosphoribosyl)-5-formamido-4-imidazolecarboxamide (R01127, EC 3.5.4.10). Catalysed by phosphoribosylaminoimidazolecarboxamide formyltransferase / IMP cyclohydrolase: 113500437, 113500912.

Reaction sequence 6:
1) L-Lysine <=> N6-(L-1,3-Dicarboxypropyl)-L-lysine. N6-(L-1,3-Dicarboxypropyl)-L-lysine + NADP+ + H2O <=> L-Lysine + 2-Oxoglutarate + NADPH + H+ (R00716, EC 1.5.1.8). Catalysed by alpha-aminoadipic semialdehyde synthase: LKRSDH (113497359), 113503145.
2) N6-(L-1,3-Dicarboxypropyl)-L-lysine <=> L-2-Aminoadipate 6-semialdehyde. N6-(L-1,3-Dicarboxypropyl)-L-lysine + NAD+ + H2O <=> L-Glutamate + L-2-Aminoadipate 6-semialdehyde + NADH + H+ (R02313, EC 1.5.1.9). Catalysed by alpha-aminoadipic semialdehyde synthase: LKRSDH, 113503145.
3) L-2-Aminoadipate 6-semialdehyde <=> L-2-Aminoadipate. L-2-Aminoadipate 6-semialdehyde + NAD+ + H2O <=> L-2-Aminoadipate + NADH + H+ (R03102, EC 1.2.1.31). Catalysed by aldehyde dehydrogenase family 7 member A1: Aldh7A1 (113491734). Alternatively: L-2-Aminoadipate 6-semialdehyde + NADP+ + H2O <=> L-2-Aminoadipate + NADPH + H+ (R03103, EC 1.2.1.31). Catalysed by aldehyde dehydrogenase family 7 member A1: Aldh7A1.
4) L-2-Aminoadipate <=> 2-Oxoadipate. L-2-Aminoadipate + 2-Oxoglutarate <=> 2-Oxoadipate + L-Glutamate (R01939, EC 2.6.1.39). Catalysed by kynurenine/2-aminoadipate aminotransferase: 113495871.
5) 2-Oxoadipate + Enzyme N6-(lipoyl)lysine => [Dihydrolipoyllysine-residue succinyltransferase] S-glutaryldihydrolipoyllysine. 2-Oxoadipate + Enzyme N6-(lipoyl)lysine <=> [Dihydrolipoyllysine-residue succinyltransferase] S-glutaryldihydrolipoyllysine + CO2 (R01940, EC 1.2.4.-). Catalysed by 2-oxoadipate dehydrogenase E1 component: 113496596, 113507165. Alternatively: 2-Oxoadipate + Thiamin diphosphate <=> 4-Carboxy-1-hydroxybutyryl-ThPP + CO2 (R13166, EC 1.2.4.-). Catalysed by 2-oxoadipate dehydrogenase E1 component: 113496596, 113507165. Then: 4-Carboxy-1-hydroxybutyryl-ThPP + Enzyme N6-(lipoyl)lysine <=> [Dihydrolipoyllysine-residue succinyltransferase] S-glutaryldihydrolipoyllysine + Thiamin diphosphate (R13167, EC 1.2.4.-). Catalysed by 2-oxoadipate dehydrogenase E1 component: 113496596, 113507165.
6) [Dihydrolipoyllysine-residue succinyltransferase] S-glutaryldihydrolipoyllysine => Glutaryl-CoA. Glutaryl-CoA + Enzyme N6-(dihydrolipoyl)lysine <=> CoA + [Dihydrolipoyllysine-residue succinyltransferase] S-glutaryldihydrolipoyllysine (R02571, EC 2.3.1.61). Catalysed by 2-oxoglutarate dehydrogenase E2 component (dihydrolipoamide succinyltransferase): 113492358, 113498769.
Alternative to steps 5-6: 2-Oxoadipate <=> Glutaryl-CoA. 2-Oxoadipate + CoA + NAD+ <=> Glutaryl-CoA + CO2 + NADH + H+ (R01933, EC 1.2.1.-). Catalysed by dihydrolipoyl dehydrogenase: DLDH (113502406); 2-oxoglutarate dehydrogenase E2 component (dihydrolipoamide succinyltransferase): 113492358, 113498769; 2-oxoadipate dehydrogenase E1 component: 113496596, 113507165.
7) New starting compound: Enzyme N6-(dihydrolipoyl)lysine <=> Enzyme N6-(lipoyl)lysine. Enzyme N6-(dihydrolipoyl)lysine + NAD+ <=> Enzyme N6-(lipoyl)lysine + NADH + H+ (R07618, EC 1.8.1.4). Catalysed by dihydrolipoyl dehydrogenase: DLDH.
8) From the product of step 6: Glutaryl-CoA <=> Crotonoyl-CoA. Glutaryl-CoA + Electron-transferring flavoprotein <=> Crotonoyl-CoA + Reduced electron-transferring flavoprotein + CO2 (R02488, EC 1.3.8.6). Catalysed by glutaryl-CoA dehydrogenase: 113498745.
9) Crotonoyl-CoA <=> (S)-3-Hydroxybutanoyl-CoA. Reaction R03026 (Echs1, Mtpalpha), as in step 26 of reaction sequence 2.
10) (S)-3-Hydroxybutanoyl-CoA <=> Acetoacetyl-CoA. Reaction R01975 (3HCD, 113503790), as in step 27 of reaction sequence 2.

Reaction sequence 7:
1) alpha-D-Glucose <=> alpha-D-Glucose 6-phosphate. ATP + alpha-D-Glucose <=> ADP + alpha-D-Glucose 6-phosphate (R01786, EC 2.7.1.1). Catalysed by hexokinase: 113496031, Hex-A (113497947).
2) alpha-D-Glucose 6-phosphate <=> D-Fructose 6-phosphate (R13199, EC 5.3.1.9). Catalysed by glucose-6-phosphate isomerase: Pgi (113494316).
3) D-Fructose 6-phosphate <=> D-Fructose 1,6-bisphosphate. ATP + D-Fructose 6-phosphate <=> ADP + D-Fructose 1,6-bisphosphate (R00756, EC 2.7.1.11). Catalysed by 6-phosphofructokinase 1: Pfk (113496310).
4) D-Fructose 1,6-bisphosphate <=> Glycerone phosphate + D-Glyceraldehyde 3-phosphate (R01068, EC 4.1.2.13). Catalysed by fructose-bisphosphate aldolase, class I: Ald1 (113493218), 113493246.
5) Glycerone phosphate <=> D-Glyceraldehyde 3-phosphate. D-Glyceraldehyde 3-phosphate <=> Glycerone phosphate (R01015, EC 5.3.1.1). Catalysed by triosephosphate isomerase (TIM): Tpi (113493924).
6) D-Glyceraldehyde 3-phosphate <=> 3-Phospho-D-glyceroyl phosphate. D-Glyceraldehyde 3-phosphate + Orthophosphate + NAD+ <=> 3-Phospho-D-glyceroyl phosphate + NADH + H+ (R01061, EC 1.2.1.12). Catalysed by glyceraldehyde 3-phosphate dehydrogenase (phosphorylating): 113509001.
7) 3-Phospho-D-glyceroyl phosphate <=> 3-Phospho-D-glycerate. ATP + 3-Phospho-D-glycerate <=> ADP + 3-Phospho-D-glyceroyl phosphate (R01512, EC 2.7.2.3). Catalysed by phosphoglycerate kinase: Pgk (113494495).
8) 3-Phospho-D-glycerate <=> 2-Phospho-D-glycerate. 2-Phospho-D-glycerate <=> 3-Phospho-D-glycerate (R01518, EC 5.4.2.11). Catalysed by 2,3-bisphosphoglycerate-dependent phosphoglycerate mutase: Pglym (113503204), 113506529.
9) 2-Phospho-D-glycerate <=> Phosphoenolpyruvate. 2-Phospho-D-glycerate <=> Phosphoenolpyruvate + H2O (R00658, EC 4.2.1.11). Catalysed by enolase 1/2/3: 113495733, Eno (113499004).
10) Phosphoenolpyruvate <=> Pyruvate. ATP + Pyruvate <=> ADP + Phosphoenolpyruvate (R00200, EC 2.7.1.40). Catalysed by pyruvate kinase: 113500423, 113500724, 113500833, 113500837, 113500853, 113500857, 113508056.

Reaction sequence 8:
1) L-Leucine <=> 4-Methyl-2-oxopentanoate. L-Leucine + 2-Oxoglutarate <=> 4-Methyl-2-oxopentanoate + L-Glutamate (R01090, EC 2.6.1.42). Catalysed by branched-chain amino acid aminotransferase: Bcat (113508289).
2) 4-Methyl-2-oxopentanoate + Enzyme N6-(lipoyl)lysine => [Dihydrolipoyllysine-residue (2-methylpropanoyl)transferase] S-(3-methylbutanoyl)dihydrolipoyllysine. 4-Methyl-2-oxopentanoate + Thiamin diphosphate <=> 3-Methyl-1-hydroxybutyl-ThPP + CO2 (R07601, EC 1.2.4.4). Catalysed by 2-oxoisovalerate dehydrogenase E1 component subunit alpha: BckdhA (113500278); 2-oxoisovalerate dehydrogenase E1 component subunit beta: BckdhB (113500866). Then: 3-Methyl-1-hydroxybutyl-ThPP + Enzyme N6-(lipoyl)lysine <=> [Dihydrolipoyllysine-residue (2-methylpropanoyl)transferase] S-(3-methylbutanoyl)dihydrolipoyllysine + Thiamin diphosphate (R07602, EC 1.2.4.4). Catalysed by 2-oxoisovalerate dehydrogenase E1 component subunit alpha: BckdhA; 2-oxoisovalerate dehydrogenase E1 component subunit beta: BckdhB.
3) [Dihydrolipoyllysine-residue (2-methylpropanoyl)transferase] S-(3-methylbutanoyl)dihydrolipoyllysine <=> 3-Methylbutanoyl-CoA + Enzyme N6-(dihydrolipoyl)lysine. 3-Methylbutanoyl-CoA + Enzyme N6-(dihydrolipoyl)lysine <=> CoA + [Dihydrolipoyllysine-residue (2-methylpropanoyl)transferase] S-(3-methylbutanoyl)dihydrolipoyllysine (R04097, EC 2.3.1.168). Catalysed by 2-oxoisovalerate dehydrogenase E2 component (dihydrolipoyl transacylase): Dbct (113494972).
4) Enzyme N6-(dihydrolipoyl)lysine <=> Enzyme N6-(lipoyl)lysine. Reaction R07618 (DLDH), as in step 7 of reaction sequence 6.
5) From the product of step 3: 3-Methylbutanoyl-CoA <=> 3-Methylcrotonyl-CoA. 3-Methylbutanoyl-CoA + FAD <=> 3-Methylcrotonyl-CoA + FADH2 (R04095, EC 1.3.8.4, 1.3.8.7). Catalysed by acyl-CoA dehydrogenase: Mcad; isovaleryl-CoA dehydrogenase: Ivd (113502401).
6) 3-Methylcrotonyl-CoA <=> 3-Methylglutaconyl-CoA. ATP + 3-Methylcrotonyl-CoA + HCO3- <=> ADP + Orthophosphate + 3-Methylglutaconyl-CoA (R04138, EC 6.4.1.4). Catalysed by 3-methylcrotonyl-CoA carboxylase alpha subunit: Mccc1 (113492707); 3-methylcrotonyl-CoA carboxylase beta subunit: Mccc2 (113505602).
7) 3-Methylglutaconyl-CoA <=> (S)-3-Hydroxy-3-methylglutaryl-CoA. (S)-3-Hydroxy-3-methylglutaryl-CoA <=> 3-Methylglutaconyl-CoA + H2O (R02085, EC 4.2.1.18). Catalysed by methylglutaconyl-CoA hydratase: 113508097.
8) (S)-3-Hydroxy-3-methylglutaryl-CoA <=> Acetoacetate. (S)-3-Hydroxy-3-methylglutaryl-CoA <=> Acetyl-CoA + Acetoacetate (R01360, EC 4.1.3.4). Catalysed by hydroxymethylglutaryl-CoA lyase: Hmgc (113496614), 113506264.

Reaction sequence 9:
1) Oxaloacetate <=> Phosphoenolpyruvate. GTP + Oxaloacetate <=> GDP + Phosphoenolpyruvate + CO2 (R00431, EC 4.1.1.32). Catalysed by phosphoenolpyruvate carboxykinase (GTP): 113494263. Alternatively: ITP + Oxaloacetate <=> IDP + Phosphoenolpyruvate + CO2 (R00726, EC 4.1.1.32). Catalysed by phosphoenolpyruvate carboxykinase (GTP): 113494263.
2) Phosphoenolpyruvate <=> 2-Phospho-D-glycerate. Reaction R00658 (113495733, Eno), as in step 9 of reaction sequence 7.
3) 2-Phospho-D-glycerate <=> 3-Phospho-D-glycerate. Reaction R01518 (Pglym, 113506529), as in step 8 of reaction sequence 7.
4) 3-Phospho-D-glycerate <=> 3-Phospho-D-glyceroyl phosphate. Reaction R01512 (Pgk), as in step 7 of reaction sequence 7.
5) 3-Phospho-D-glyceroyl phosphate <=> D-Glyceraldehyde 3-phosphate. Reaction R01061 (113509001), as in step 6 of reaction sequence 7.
6) D-Glyceraldehyde 3-phosphate <=> Glycerone phosphate. Reaction R01015 (Tpi), as in step 5 of reaction sequence 7.
7) Glycerone phosphate + D-Glyceraldehyde 3-phosphate <=> D-Fructose 1,6-bisphosphate. Reaction R01068 (Ald1, 113493246), as in step 4 of reaction sequence 7.
8) D-Fructose 1,6-bisphosphate <=> D-Fructose 6-phosphate. D-Fructose 1,6-bisphosphate + H2O <=> D-Fructose 6-phosphate + Orthophosphate (R00762, EC 3.1.3.11). Catalysed by fructose-1,6-bisphosphatase I: fbp (113503617).

Reaction sequence 10:
1) UDP-glucose <=> UDP-glucuronate. UDP-glucose + H2O + 2 NAD+ <=> UDP-glucuronate + 2 NADH + 2 H+ (R00286, EC 1.1.1.22). Catalysed by UDPglucose 6-dehydrogenase: sgl (113507917).
2) UDP-glucuronate <=> beta-D-Glucuronoside. UDP-glucuronate + ROH <=> UDP + beta-D-Glucuronoside (R01383, EC 2.4.1.17). Catalysed by glucuronosyltransferase: 113492356, UGT44A1 (113495708), 113495709, 113495897, UGT42B1 (113496210), UGT43B1 (113496211), 113496216, UGT46A2 (113497278), 113497422, Ugt2 (113498639), 113498708, UGT47A1 (113498724), 113499226, 113499238, 113499239, 113499240, 113499261, 113499315, 113499364, 113499407, 113499424, 113499425, 113499428, 113499654, 113499656, 113499666, 113499667, 113499668, 113499669, 113499670, 113499671, 113499672, 113499673, 113499675, 113499676, 113499678, 113499679, 113499680, 113499681, 113499682, 113504250, 113504251, 113507283.
3) beta-D-Glucuronoside <=> D-Glucuronate. H2O + beta-D-Glucuronoside <=> D-Glucuronate + Alcohol (R01478, EC 3.2.1.31). Catalysed by beta-glucuronidase: 113498692.
4) D-Glucuronate <=> L-Gulonate. L-Gulonate + NADP+ <=> D-Glucuronate + NADPH + H+ (R01481, EC 1.1.1.2). Catalysed by alcohol dehydrogenase (NADP+): 113498726.
5) L-Gulonate <=> 3-Dehydro-L-gulonate. L-Gulonate + NAD+ <=> 3-Dehydro-L-gulonate + NADH + H+ (R02640, EC 1.1.1.45). Catalysed by L-gulonate 3-dehydrogenase: Had1 (113502390).
6) 3-Dehydro-L-gulonate <=> L-Xylulose. 3-Dehydro-L-gulonate <=> L-Xylulose + CO2 (R01905, EC 4.1.1.34). Catalysed by dehydro-L-gulonate decarboxylase: 113504554.
7) L-Xylulose <=> Xylitol. Xylitol + NADP+ <=> L-Xylulose + NADPH + H+ (R01904, EC 1.1.1.10). Catalysed by L-xylulose reductase: 113492142, 113492143.
8) Xylitol <=> D-Xylulose. Xylitol + NAD+ <=> D-Xylulose + NADH + H+ (R01896, EC 1.1.1.14). Catalysed by L-iditol 2-dehydrogenase: 113503502, 113503578.
9) D-Xylulose <=> D-Xylulose 5-phosphate. ATP + D-Xylulose <=> ADP + D-Xylulose 5-phosphate (R01639, EC 2.7.1.17). Catalysed by xylulokinase: 113493419.

Reaction sequence 11:
1) AMP <=> IMP. AMP + H2O <=> IMP + Ammonia (R00181, EC 3.5.4.6). Catalysed by AMP deaminase: 113504794, 113504796, 113504797, 113504798.
2) IMP <=> Inosine. IMP + H2O <=> Inosine + Orthophosphate (R01126, EC 3.1.3.5). Catalysed by 5'-nucleotidase: 113494469, Nt5b (113497953).
3) From the substrate of step 1: AMP <=> Adenosine. AMP + H2O <=> Adenosine + Orthophosphate (R00183, EC 3.1.3.5). Catalysed by 5'-nucleotidase: 113494469, Nt5b.
4) Adenosine <=> Inosine. Adenosine + H2O <=> Inosine + Ammonia (R01560, EC 3.5.4.4). Catalysed by adenosine deaminase CECR1: 113493973, 113493983.
5) Inosine <=> Hypoxanthine. Inosine + Orthophosphate <=> Hypoxanthine + alpha-D-Ribose 1-phosphate (R01863, EC 2.4.2.1). Catalysed by purine-nucleoside phosphorylase: 113496055.
6) Hypoxanthine <=> Xanthine. Hypoxanthine + NAD+ + H2O <=> Xanthine + NADH + H+ (R01768, EC 1.17.1.4). Catalysed by xanthine dehydrogenase/oxidase: Xdh2 (113497333), ry (113497732), 113503713, 113503720, 113503722, 113503729, 113503763, Aox1 (113503779), 113503796, 113503838, 113503843, 113503874, 113503882, 113503884, 113503919, 113503921, 113503932, 113503934, 113503935, 113503936, 113503938, 113503973, 113506576. Alternatively: Hypoxanthine + Oxygen + H2O <=> Xanthine + Hydrogen peroxide (R01769, EC 1.17.3.2). Catalysed by xanthine dehydrogenase/oxidase: Xdh2, ry, 113503713, 113503720, 113503722, 113503729, 113503763, Aox1, 113503796, 113503838, 113503843, 113503874, 113503882, 113503884, 113503919, 113503921, 113503932, 113503934, 113503935, 113503936, 113503938, 113503973, 113506576.
7) Xanthine <=> Urate. Xanthine + NAD+ + H2O <=> Urate + NADH + H+ (R02103, EC 1.17.1.4). Catalysed by xanthine dehydrogenase/oxidase: Xdh2, ry, 113503713, 113503720, 113503722, 113503729, 113503763, Aox1, 113503796, 113503838, 113503843, 113503874, 113503882, 113503884, 113503919, 113503921, 113503932, 113503934, 113503935, 113503936, 113503938, 113503973, 113506576. Alternatively: Xanthine + H2O + Oxygen <=> Urate + Hydrogen peroxide (R02107, EC 1.17.3.2). Catalysed by xanthine dehydrogenase/oxidase: Xdh2, ry, 113503713, 113503720, 113503722, 113503729, 113503763, Aox1, 113503796, 113503838, 113503843, 113503874, 113503882, 113503884, 113503919, 113503921, 113503932, 113503934, 113503935, 113503936, 113503938, 113503973, 113506576.

Reaction sequence 12:
1) ADP <=> dADP. dADP + Thioredoxin disulfide + H2O <=> Thioredoxin + ADP (R02017, EC 1.17.4.1). Catalysed by ribonucleoside-diphosphate reductase subunit M1: RnrL (113497121); ribonucleoside-diphosphate reductase subunit M2: RnrS (113496347).
2) dADP <=> dATP. ATP + dADP <=> ADP + dATP (R01137, EC 2.7.4.6). Catalysed by nucleoside-diphosphate kinase: awd (113492544), nmdyn-D7 (113501778), 113501779, 113503867; adenylate/nucleoside-diphosphate kinase: 113494040, 113504456.
3) New starting compound: GDP <=> dGDP. dGDP + Thioredoxin disulfide + H2O <=> GDP + Thioredoxin (R02019, EC 1.17.4.1). Catalysed by ribonucleoside-diphosphate reductase subunit M1: RnrL; ribonucleoside-diphosphate reductase subunit M2: RnrS.
4) dGDP <=> dGTP. ATP + dGDP <=> ADP + dGTP (R01857, EC 2.7.4.6). Catalysed by nucleoside-diphosphate kinase: awd, nmdyn-D7, 113501779, 113503867; adenylate/nucleoside-diphosphate kinase: 113494040, 113504456.
5) New starting compound: CDP <=> dCDP. dCDP + Thioredoxin disulfide + H2O <=> Thioredoxin + CDP (R02024, EC 1.17.4.1). Catalysed by ribonucleoside-diphosphate reductase subunit M1: RnrL; ribonucleoside-diphosphate reductase subunit M2: RnrS.
6) dCDP <=> dCTP. ATP + dCDP <=> ADP + dCTP (R02326, EC 2.7.4.6). Catalysed by nucleoside-diphosphate kinase: awd, nmdyn-D7, 113501779, 113503867; adenylate/nucleoside-diphosphate kinase: 113494040, 113504456.
7) New starting compound: UDP <=> dUDP. dUDP + Thioredoxin disulfide + H2O <=> Thioredoxin + UDP (R02018, EC 1.17.4.1). Catalysed by ribonucleoside-diphosphate reductase subunit M1: RnrL; ribonucleoside-diphosphate reductase subunit M2: RnrS.
8) dUDP <=> dUTP. ATP + dUDP <=> ADP + dUTP (R02331, EC 2.7.4.6). Catalysed by nucleoside-diphosphate kinase: awd, nmdyn-D7, 113501779, 113503867; adenylate/nucleoside-diphosphate kinase: 113494040, 113504456.

Reaction sequence 13:
1) Oxaloacetate + Acetyl-CoA <=> Citrate. Citrate + CoA <=> Acetyl-CoA + H2O + Oxaloacetate (R00351, EC 2.3.3.1). Catalysed by citrate synthase: kdn (113496076).
2) Citrate <=> Isocitrate. Citrate <=> cis-Aconitate + H2O (R01325, EC 4.2.1.3). Catalysed by aconitate hydratase: 113491646, mAcon1 (113494725). Then: Isocitrate <=> cis-Aconitate + H2O (R01900, EC 4.2.1.3). Catalysed by aconitate hydratase: 113491646, mAcon1. Alternatively: Citrate <=> Isocitrate (R01324, EC 4.2.1.3). Catalysed by aconitate hydratase: 113491646, mAcon1.
3) Isocitrate <=> 2-Oxoglutarate. Isocitrate + NADP+ <=> Oxalosuccinate + NADPH + H+ (R01899, EC 1.1.1.42). Catalysed by isocitrate dehydrogenase: 113492710, Idh (113504438), 113507131. Then: Oxalosuccinate <=> 2-Oxoglutarate + CO2 (R00268, EC 1.1.1.42). Catalysed by isocitrate dehydrogenase: 113492710, Idh, 113507131. Alternatively: Isocitrate + NADP+ <=> 2-Oxoglutarate + CO2 + NADPH + H+ (R00267, EC 1.1.1.42). Catalysed by isocitrate dehydrogenase: 113492710, Idh, 113507131. Alternatively: Isocitrate + NAD+ <=> 2-Oxoglutarate + CO2 + NADH + H+ (R00709, EC 1.1.1.41). Catalysed by isocitrate dehydrogenase (NAD+): Idh3a (113493780), Idh3b (113495386), Idh3g (113502727).

Reaction sequence 14:
1) (6Z,9Z,12Z,15Z,18Z,21Z)-Tetracosahexaenoyl-CoA => (2E,6Z,9Z,12Z,15Z,18Z,21Z)-Tetracosaheptaenoyl-CoA. (6Z,9Z,12Z,15Z,18Z,21Z)-Tetracosahexaenoyl-CoA + Oxygen <=> (2E,6Z,9Z,12Z,15Z,18Z,21Z)-Tetracosaheptaenoyl-CoA + Hydrogen peroxide (R07934, EC 1.3.3.6). Catalysed by acyl-CoA oxidase: ACOX1, 113496635, 113496636, 113496641, 113496642, 113496643, 113508797, Acox3.
2) (2E,6Z,9Z,12Z,15Z,18Z,21Z)-Tetracosaheptaenoyl-CoA => (3R,6Z,9Z,12Z,15Z,18Z,21Z)-3-Hydroxytetracosahexaenoyl-CoA. (3R,6Z,9Z,12Z,15Z,18Z,21Z)-3-Hydroxytetracosahexaenoyl-CoA <=> (2E,6Z,9Z,12Z,15Z,18Z,21Z)-Tetracosaheptaenoyl-CoA + H2O (R07935, EC 4.2.1.119). Catalysed by (3R)-3-hydroxyacyl-CoA dehydrogenase / 3a,7a,12a-trihydroxy-5b-cholest-24-enoyl-CoA hydratase / enoyl-CoA hydratase 2: 113504311.
3) (3R,6Z,9Z,12Z,15Z,18Z,21Z)-3-Hydroxytetracosahexaenoyl-CoA => (6Z,9Z,12Z,15Z,18Z,21Z)-3-Oxotetracosahexaenoyl-CoA. (3R,6Z,9Z,12Z,15Z,18Z,21Z)-3-Hydroxytetracosahexaenoyl-CoA + NAD+ <=> (6Z,9Z,12Z,15Z,18Z,21Z)-3-Oxotetracosahexaenoyl-CoA + NADH + H+ (R07936, EC 1.1.1.-). Catalysed by (3R)-3-hydroxyacyl-CoA dehydrogenase / 3a,7a,12a-trihydroxy-5b-cholest-24-enoyl-CoA hydratase / enoyl-CoA hydratase 2: 113504311.
4) (6Z,9Z,12Z,15Z,18Z,21Z)-3-Oxotetracosahexaenoyl-CoA => (4Z,7Z,10Z,13Z,16Z,19Z)-Docosahexaenoyl-CoA. (4Z,7Z,10Z,13Z,16Z,19Z)-Docosahexaenoyl-CoA + Acetyl-CoA <=> CoA + (6Z,9Z,12Z,15Z,18Z,21Z)-3-Oxotetracosahexaenoyl-CoA (R07937, EC 2.3.1.176). Catalysed by sterol carrier protein 2: ScpX (113497353).
5) New starting compound: (6Z,9Z,12Z,15Z,18Z)-Tetracosapentaenoyl-CoA => (2E,6Z,9Z,12Z,15Z,18Z)-Tetracosahexaenoyl-CoA. (6Z,9Z,12Z,15Z,18Z)-Tetracosapentaenoyl-CoA + Oxygen <=> (2E,6Z,9Z,12Z,15Z,18Z)-Tetracosahexaenoyl-CoA + Hydrogen peroxide (R07950, EC 1.3.3.6). Catalysed by acyl-CoA oxidase: ACOX1, 113496635, 113496636, 113496641, 113496642, 113496643, 113508797, Acox3.
6) (2E,6Z,9Z,12Z,15Z,18Z)-Tetracosahexaenoyl-CoA => (3R,6Z,9Z,12Z,15Z,18Z)-3-Hydroxytetracosapentaenoyl-CoA. (3R,6Z,9Z,12Z,15Z,18Z)-3-Hydroxytetracosapentaenoyl-CoA <=> (2E,6Z,9Z,12Z,15Z,18Z)-Tetracosahexaenoyl-CoA + H2O (R07951, EC 4.2.1.119). Catalysed by (3R)-3-hydroxyacyl-CoA dehydrogenase / 3a,7a,12a-trihydroxy-5b-cholest-24-enoyl-CoA hydratase / enoyl-CoA hydratase 2: 113504311.
7) (3R,6Z,9Z,12Z,15Z,18Z)-3-Hydroxytetracosapentaenoyl-CoA => (6Z,9Z,12Z,15Z,18Z)-3-Oxotetracosapentaenoyl-CoA. (3R,6Z,9Z,12Z,15Z,18Z)-3-Hydroxytetracosapentaenoyl-CoA + NAD+ <=> (6Z,9Z,12Z,15Z,18Z)-3-Oxotetracosapentaenoyl-CoA + NADH + H+ (R07952, EC 1.1.1.-). Catalysed by (3R)-3-hydroxyacyl-CoA dehydrogenase / 3a,7a,12a-trihydroxy-5b-cholest-24-enoyl-CoA hydratase / enoyl-CoA hydratase 2: 113504311.
8) (6Z,9Z,12Z,15Z,18Z)-3-Oxotetracosapentaenoyl-CoA => (4Z,7Z,10Z,13Z,16Z)-Docosapentaenoyl-CoA. (4Z,7Z,10Z,13Z,16Z)-Docosapentaenoyl-CoA + Acetyl-CoA <=> CoA + (6Z,9Z,12Z,15Z,18Z)-3-Oxotetracosapentaenoyl-CoA (R07953, EC 2.3.1.176). Catalysed by sterol carrier protein 2: ScpX.

Reaction sequence 15:
1) Glycine <=> 5-Aminolevulinate. Succinyl-CoA + Glycine <=> 5-Aminolevulinate + CoA + CO2 (R00830, EC 2.3.1.37). Catalysed by 5-aminolevulinate synthase: Alas (113500512).
2) 5-Aminolevulinate <=> Porphobilinogen. 2 5-Aminolevulinate <=> Porphobilinogen + 2 H2O (R00036, EC 4.2.1.24). Catalysed by porphobilinogen synthase: 113494620.
3) Porphobilinogen <=> Hydroxymethylbilane. 4 Porphobilinogen + H2O <=> Hydroxymethylbilane + 4 Ammonia (R00084, EC 2.5.1.61). Catalysed by hydroxymethylbilane synthase: l(3)02640 (113505143).
4) Hydroxymethylbilane <=> Uroporphyrinogen III. Hydroxymethylbilane <=> Uroporphyrinogen III + H2O (R03165, EC 4.2.1.75). Catalysed by uroporphyrinogen-III synthase: Uros1 (113505329).
5) Uroporphyrinogen III <=> Coproporphyrinogen III. Uroporphyrinogen III <=> Coproporphyrinogen III + 4 CO2 (R03197, EC 4.1.1.37). Catalysed by uroporphyrinogen decarboxylase: Urod (113508348).
6) Coproporphyrinogen III <=> Protoporphyrinogen IX. Coproporphyrinogen III + Oxygen <=> Protoporphyrinogen IX + 2 CO2 + 2 H2O (R03220, EC 1.3.3.3). Catalysed by coproporphyrinogen III oxidase: 113499803, 113500284.
7) Protoporphyrinogen IX <=> Protoporphyrin. Protoporphyrinogen IX + 3 Oxygen <=> Protoporphyrin + 3 Hydrogen peroxide (R03222, EC 1.3.3.4). Catalysed by protoporphyrinogen/coproporphyrinogen III oxidase: Ppox (113501306), 113506433.
8) Protoporphyrin <=> Heme. Protoporphyrin + Fe2+ <=> Heme + 2 H+ (R00310, EC 4.98.1.1). Catalysed by protoporphyrin/coproporphyrin ferrochelatase: FeCH (113508950).

Reaction sequence 16 (genes listed for only part of it):
1) 4-Hydroxybenzoate + all-trans-Polyprenyl diphosphate <=> 4-Hydroxy-3-polyprenylbenzoate. all-trans-Polyprenyl diphosphate + 4-Hydroxybenzoate <=> 4-Hydroxy-3-polyprenylbenzoate + Diphosphate (R05000, EC 2.5.1.39). Catalysed by 4-hydroxybenzoate polyprenyltransferase: Coq2 (113508884).
2) 4-Hydroxy-3-polyprenylbenzoate <=> 3,4-Dihydroxy-5-polyprenylbenzoate. 4-Hydroxy-3-polyprenylbenzoate + 2 Reduced [2Fe-2S] ferredoxin + Oxygen + 2 H+ <=> 3,4-Dihydroxy-5-polyprenylbenzoate + 2 Oxidized [2Fe-2S] ferredoxin + H2O (R08770, EC 1.14.15.45). Catalysed by 4-hydroxy-3-polyprenylbenzoate 5-hydroxylase / 2-methoxy-6-polyprenylphenol 4-hydroxylase: Coq6 (113499099).
3) 3,4-Dihydroxy-5-polyprenylbenzoate <=> 3-Methoxy-4-hydroxy-5-polyprenylbenzoate. 3,4-Dihydroxy-5-polyprenylbenzoate + S-Adenosyl-L-methionine <=> 3-Methoxy-4-hydroxy-5-polyprenylbenzoate + S-Adenosyl-L-homocysteine (R08771, EC 2.1.1.114). Catalysed by polyprenyldihydroxybenzoate methyltransferase / 3-demethylubiquinol 3-O-methyltransferase: Coq3 (113497927).
4) 3-Methoxy-4-hydroxy-5-polyprenylbenzoate <=> 2-Polyprenyl-6-methoxyphenol. 3-Methoxy-4-hydroxy-5-polyprenylbenzoate <=> 2-Polyprenyl-6-methoxyphenol + CO2 (R08772, EC 4.1.1.130). Catalysed by 4-hydroxy-3-methoxy-5-polyprenylbenzoate decarboxylase: Coq4 (113492579).
5) 2-Polyprenyl-6-methoxyphenol <=> 2-Methoxy-6-all-trans-polyprenyl-1,4-benzoquinol. 2-Polyprenyl-6-methoxyphenol + 2 Reduced [2Fe-2S] ferredoxin + Oxygen + 2 H+ <=> 2-Methoxy-6-all-trans-polyprenyl-1,4-benzoquinol + 2 Oxidized [2Fe-2S] ferredoxin + H2O (R13426, EC 1.14.15.46). Catalysed by 4-hydroxy-3-polyprenylbenzoate 5-hydroxylase / 2-methoxy-6-polyprenylphenol 4-hydroxylase: Coq6.
6) 2-Methoxy-6-all-trans-polyprenyl-1,4-benzoquinol <=> 5-Methoxy-2-methyl-3-(all-trans-polyprenyl)benzene-1,4-diol. S-Adenosyl-L-methionine + 2-Methoxy-6-all-trans-polyprenyl-1,4-benzoquinol <=> S-Adenosyl-L-homocysteine + 5-Methoxy-2-methyl-3-(all-trans-polyprenyl)benzene-1,4-diol (R09737, EC 2.1.1.201). Catalysed by 2-methoxy-6-polyprenyl-1,4-benzoquinol methylase: Coq5 (113495588), 113506121, 113507356.
7) 5-Methoxy-2-methyl-3-(all-trans-polyprenyl)benzene-1,4-diol => 2-Polyprenyl-3-methyl-6-methoxy-1,4-benzoquinone. Reaction R13456. No gene is listed for this step.
8) 2-Polyprenyl-3-methyl-6-methoxy-1,4-benzoquinone <=> 2-Polyprenyl-3-methyl-5-hydroxy-6-methoxy-1,4-benzoquinone. 2-Polyprenyl-3-methyl-6-methoxy-1,4-benzoquinone + NADH + Oxygen <=> 2-Polyprenyl-3-methyl-5-hydroxy-6-methoxy-1,4-benzoquinone + NAD+ + H2O (R13408, EC 1.14.13.253). Catalysed by 3-demethoxyubiquinone 3-hydroxylase (NADH): Coq7 (113502156).
9) 2-Polyprenyl-3-methyl-5-hydroxy-6-methoxy-1,4-benzoquinone <=> Ubiquinone. 2-Polyprenyl-3-methyl-5-hydroxy-6-methoxy-1,4-benzoquinone + S-Adenosyl-L-methionine <=> Ubiquinone + S-Adenosyl-L-homocysteine (R08781, EC 2.1.1.64). Catalysed by polyprenyldihydroxybenzoate methyltransferase / 3-demethylubiquinol 3-O-methyltransferase: Coq3.

Reaction sequence 17:
1) Propanoyl-CoA <=> Propenoyl-CoA. Electron-transferring flavoprotein + Propanoyl-CoA <=> Reduced electron-transferring flavoprotein + Propenoyl-CoA (R04432, EC 1.3.8.1). Catalysed by butyryl-CoA dehydrogenase: Arc42. Alternatively: Propanoyl-CoA + Oxygen <=> Propenoyl-CoA + Hydrogen peroxide (R12356, EC 1.3.3.6). Catalysed by acyl-CoA oxidase: ACOX1, 113496635, 113496636, 113496641, 113496642, 113496643, 113508797, Acox3.
2) Propenoyl-CoA <=> 3-Hydroxypropionyl-CoA. 3-Hydroxypropionyl-CoA <=> Propenoyl-CoA + H2O (R03045, EC 4.2.1.17). Catalysed by enoyl-CoA hydratase: Echs1; enoyl-CoA hydratase / long-chain 3-hydroxyacyl-CoA dehydrogenase: Mtpalpha.
3) 3-Hydroxypropionyl-CoA <=> 3-Hydroxypropanoate. 3-Hydroxypropanoate + CoA <=> 3-Hydroxypropionyl-CoA + H2O (R03158, EC 3.1.2.4). Catalysed by 3-hydroxyisobutyryl-CoA hydrolase: Hibch (113501448).
4) 3-Hydroxypropanoate <=> 3-Oxopropanoate. 3-Hydroxypropanoate + NAD+ <=> 3-Oxopropanoate + NADH + H+ (R01608, EC 1.1.1.59). Catalysed by 3-hydroxyisobutyrate/3-hydroxypropionate dehydrogenase: 113494831.
5) 3-Oxopropanoate <=> Acetyl-CoA. 3-Oxopropanoate + CoA + NAD+ <=> Acetyl-CoA + CO2 + NADH + H+ (R00705, EC 1.2.1.18, 1.2.1.27). Catalysed by malonate-semialdehyde dehydrogenase (acetylating) / methylmalonate-semialdehyde dehydrogenase: 113496236. Alternatively: 3-Oxopropanoate + CoA + NADP+ <=> Acetyl-CoA + CO2 + NADPH + H+ (R00706, EC 1.2.1.18). Catalysed by malonate-semialdehyde dehydrogenase (acetylating) / methylmalonate-semialdehyde dehydrogenase: 113496236.

Reaction sequence 18:
1) Xanthine <=> Urate. Reaction R02103 (Xdh2, ry, 113503713, 113503720, 113503722, 113503729, 113503763, Aox1, 113503796, 113503838, 113503843, 113503874, 113503882, 113503884, 113503919, 113503921, 113503932, 113503934, 113503935, 113503936, 113503938, 113503973, 113506576), as in step 7 of reaction sequence 11. Alternatively: Reaction R02107 (Xdh2, ry, 113503713, 113503720, 113503722, 113503729, 113503763, Aox1, 113503796, 113503838, 113503843, 113503874, 113503882, 113503884, 113503919, 113503921, 113503932, 113503934, 113503935, 113503936, 113503938, 113503973, 113506576), as in step 7 of reaction sequence 11.
2) Urate <=> 5-Hydroxyisourate. Urate + Oxygen + H2O <=> 5-Hydroxyisourate + Hydrogen peroxide (R02106, EC 1.7.3.3). Catalysed by urate oxidase: Uro (113501006).
3) 5-Hydroxyisourate <=> 5-Hydroxy-2-oxo-4-ureido-2,5-dihydro-1H-imidazole-5-carboxylate. 5-Hydroxyisourate + H2O <=> 5-Hydroxy-2-oxo-4-ureido-2,5-dihydro-1H-imidazole-5-carboxylate (R06601, EC 3.5.2.17). Catalysed by 5-hydroxyisourate hydrolase: 113499214.

This pathway is Metabolic pathways - Trichoplusia ni (cabbage looper).
KEGG pathway tnl01100
